iCN718 strain model 470.3348: Purine metabolism
Organism: Acinetobacter baumannii strain 470.3348
41 reactions and 27 genes.

- AMP C10H12N5O7P + H2O -> Adenosine + Phosphate in the cytosol. 5'-nucleotidase (AMP) (EC 3.1.3.5), encoded by ABAYE1047 or ABAYE1886.
- Adenosine + H2O + H+ -> Inosine + Ammonium in the cytosol. Adenosine deaminase (EC 3.5.4.4), encoded by ABAYE2601 or ABAYE3101.
- DAMP C10H12N5O6P + H2O <-> Deoxyadenosine + Phosphate in the cytosol. 5'-nucleotidase (dAMP) (EC 3.1.3.5, 3.1.3.89), encoded by ABAYE1047 or ABAYE1886.
- Deoxyadenosine + H2O + H+ <-> Deoxyinosine + Ammonium in the cytosol. Deoxyadenosine deaminase (EC 3.5.4.4), encoded by ABAYE2601 or ABAYE3101.
- ATP C10H12N5O13P3 + IDP C10H11N4O11P2 <-> ADP C10H12N5O10P2 + ITP C10H11N4O14P3 in the cytosol. Nucleoside diphosphate kinase  ATPIDP (EC 2.7.4.6), encoded by ABAYE3267.
- H2O + ITP C10H11N4O14P3 -> H+ + IMP + Diphosphate in the cytosol. Nucleoside triphosphate pyrophosphorylase (itp) (EC 3.6.1.-, 3.6.1.8, 3.6.1.9), encoded by ABAYE3179.
- H2O + IMP -> Inosine + Phosphate in the cytosol. 5'-nucleotidase (IMP) (EC 3.1.3.5, 3.1.3.99), encoded by ABAYE1047 or ABAYE1886.
- ATP C10H12N5O13P3 + DIDP; 2'-deoxyinosine-5'-diphosphate(3-) <-> ADP C10H12N5O10P2 + DITP(4-) in the cytosol. Nucleoside-diphosphate kinase (ATP dIDP) (EC 2.7.4.6), encoded by ABAYE3267.
- DITP(4-) + H2O -> DIMP C10H12N4O7P + H+ + Diphosphate in the cytosol. Nucleoside triphosphate pyrophosphorylase (ditp) (EC 3.6.1.-, 3.6.1.66), encoded by ABAYE3179.
- ATP C10H12N5O13P3 + GTP C10H12N5O14P3 -> AMP C10H12N5O7P + Guanosine 3'-diphosphate 5'-triphosphate + H+ in the cytosol. GTP diphosphokinase (EC 2.7.6.5), encoded by ABAYE3181.
- H2O + Guanosine 3',5'-bis(diphosphate) <-> GDP C10H12N5O11P2 + Diphosphate in the cytosol. Guanosine-3',5'-bis(diphosphate) 3'-diphosphatase (EC 3.1.7.2), encoded by ABAYE0310.
- AMP C10H12N5O7P + ATP C10H12N5O13P3 <-> 2 ADP C10H12N5O10P2 in the cytosol. Adenylate kinase (EC 2.7.4.3), encoded by ABAYE2767.
- ADP C10H12N5O10P2 + Reduced thioredoxin -> DADP C10H12N5O9P2 + H2O + Oxidized thioredoxin in the cytosol. Ribonucleoside-diphosphate reductase (ADP) (EC 1.17.4.1), encoded by ABAYE3065 and ABAYE3067.
- ATP C10H12N5O13P3 + DADP C10H12N5O9P2 <-> ADP C10H12N5O10P2 + DATP C10H12N5O12P3 in the cytosol. Nucleoside-diphosphate kinase (ATP:dADP) (EC 2.7.4.6), encoded by ABAYE3267.
- DATP C10H12N5O12P3 + GMP C10H12N5O8P <-> DADP C10H12N5O9P2 + GDP C10H12N5O11P2 in the cytosol. Guanylate kinase  GMPdATP (EC 2.7.4.8), encoded by ABAYE0312.
- ATP C10H12N5O13P3 + DAMP C10H12N5O6P <-> ADP C10H12N5O10P2 + DADP C10H12N5O9P2 in the cytosol. Deoxyadenylate kinase (EC 2.7.4.11, 2.7.4.13, 2.7.4.3), encoded by ABAYE2767.
- ATP C10H12N5O13P3 + GDP C10H12N5O11P2 <-> ADP C10H12N5O10P2 + GTP C10H12N5O14P3 in the cytosol. Nucleoside-diphosphate kinase (ATP:GDP) (EC 2.7.4.6), encoded by ABAYE3267.
- GDP C10H12N5O11P2 + Reduced thioredoxin -> DGDP C10H12N5O10P2 + H2O + Oxidized thioredoxin in the cytosol. Ribonucleoside-diphosphate reductase (GDP) (EC 1.17.4.1), encoded by ABAYE3065 and ABAYE3067.
- ATP C10H12N5O13P3 + DGMP C10H12N5O7P <-> ADP C10H12N5O10P2 + DGDP C10H12N5O10P2 in the cytosol. Deoxyguanylate kinase (dGMP:ATP) (EC 2.7.4.12, 2.7.4.13, 2.7.4.8), encoded by ABAYE0312.
- ATP C10H12N5O13P3 + DGDP C10H12N5O10P2 <-> ADP C10H12N5O10P2 + DGTP C10H12N5O13P3 in the cytosol. Nucleoside-diphosphate kinase (ATP:dGDP) (EC 2.7.4.6), encoded by ABAYE3267.
- DGTP C10H12N5O13P3 + H2O -> Deoxyguanosine + Inorganic triphosphate in the cytosol. Nucleoside triphosphate tripolyhydrolase (EC 3.1.5.1), encoded by ABAYE0911.
- DGMP C10H12N5O7P + H2O <-> Deoxyguanosine + Phosphate in the cytosol. 5'-nucleotidase (dGMP) (EC 3.1.3.5, 3.1.3.89), encoded by ABAYE1047 or ABAYE1886.
- DGTP C10H12N5O13P3 + H2O -> DGMP C10H12N5O7P + H+ + Diphosphate in the cytosol. Nucleoside triphosphate pyrophosphorylase (dgtp) (EC 3.6.1.-, 3.6.1.19, 3.6.1.9), encoded by ABAYE3179.
- ADPribose C15H21N5O14P2 + H2O -> AMP C10H12N5O7P + 2 H+ + Alpha-D-Ribose 5-phosphate in the cytosol. ADPribose diphosphatase (EC 3.6.1.13), encoded by ABAYE3519.
- ATP C10H12N5O13P3 + Alpha-D-Ribose 5-phosphate <-> AMP C10H12N5O7P + H+ + 5-Phospho-alpha-D-ribose 1-diphosphate in the cytosol. Phosphoribosylpyrophosphate synthetase (EC 2.7.6.1), encoded by ABAYE1789 or ABAYE2981.
- Hypoxanthine + 5-Phospho-alpha-D-ribose 1-diphosphate -> IMP + Diphosphate in the cytosol. Hypoxanthine phosphoribosyltransferase (Hypoxanthine) (EC 2.4.2.8), encoded by ABAYE3887.
- 5-Phospho-alpha-D-ribose 1-diphosphate + Xanthine -> Diphosphate + Xanthosine 5'-phosphate in the cytosol. Xanthine phosphoribosyltransferase (EC 2.4.2.22, 2.4.2.8), encoded by ABAYE3887.
- H2O + Xanthosine 5'-phosphate -> Phosphate + Xanthosine in the cytosol. 5'-nucleotidase (XMP) (EC 3.1.3.5), encoded by ABAYE1047 or ABAYE1886.
- Adenine + 5-Phospho-alpha-D-ribose 1-diphosphate <-> AMP C10H12N5O7P + Diphosphate in the cytosol. Adenine phosphoribosyltransferase (EC 2.4.2.7, 2.4.2.8), encoded by ABAYE3887.
- P1,P4-Bis(5'-adenosyl) tetraphosphate + H2O -> 2 ADP C10H12N5O10P2 + 2 H+ in the cytosol. Ap4A hydrolase (EC 3.6.1.41), encoded by ABAYE0491.
- H2O + Hypoxanthine + Nicotinamide adenine dinucleotide <-> H+ + Nicotinamide adenine dinucleotide - reduced + Xanthine in the cytosol. Hypoxanthine dehydrogenase (EC 1.17.1.4), encoded by ABAYE1114 and ABAYE1115.
- H2O + Nicotinamide adenine dinucleotide + Xanthine <-> H+ + Nicotinamide adenine dinucleotide - reduced + Urate C5H4N4O3 in the cytosol. Xanthine dehydrogenase (EC 1.17.1.4), encoded by ABAYE1114 and ABAYE1115.
- Guanine + H2O + H+ <-> Ammonium + Xanthine in the cytosol. Guanine deaminase (EC 3.5.4.3), encoded by ABAYE2396 or ABAYE3885.
- Guanosine 3,5-bis(diphosphate) + H+ + Phosphate -> Guanosine 3'-diphosphate 5'-triphosphate + H2O in the cytosol. Polyphosphate phosphohydrolase, encoded by ABAYE3154.
- GTP C10H12N5O14P3 + H2O -> GMP C10H12N5O8P + H+ + Diphosphate in the cytosol. Nucleoside triphosphate pyrophosphorylase (gtp) (EC 3.6.1.-, 3.6.1.8, 3.6.1.9), encoded by ABAYE3179.
- GMP C10H12N5O8P + H2O -> Guanosine + Phosphate in the cytosol. 5'-nucleotidase (GMP) (EC 3.1.3.5), encoded by ABAYE1047 or ABAYE1886.
- H2O + XTP -> H+ + Diphosphate + Xanthosine 5'-phosphate in the cytosol. Nucleoside triphosphate pyrophosphorylase (xtp) (EC 3.6.1.-, 3.6.1.66), encoded by ABAYE3179.
- 5-amino-1-(5-phospho-D-ribosyl)imidazole + CO2 <-> 5-amino-1-(5-phospho-D-ribosyl)imidazole-4-carboxylate + H+ in the cytosol. Phosphoribosylaminoimidazole carboxylase (EC 4.1.1.21), encoded by ABAYE1027.
- ATP C10H12N5O13P3 -> ADP C10H12N5O10P2 + Phosphate in the cytosol. ATPB, encoded by ABAYE3296.
- Allantoate + H2O + H+ <-> (-)-Ureidoglycolate + Urea CH4N2O in the cytosol. ATAH_1, encoded by ABAYE2292.
- H2O + 2 H+ + (-)-Ureidoglycolate -> CO2 + Glyoxylate + 2 Ammonium in the cytosol. Ureidoglycolate hydrolase (EC 3.5.1.116, 3.5.3.19), encoded by ABAYE0127.